Organism: Homo sapiens
Category: Metabolite Pathway / Metabolic

## Summary
A triglyceride (TG, triacylglycerol, TAG, or triacylglyceride) is an ester derived from glycerol and three fatty acids. Triglycerides are the main constituents of body fat in humans and other animals, as well as vegetable fat. They are also present in the blood to enable the bidirectional transference of adipose fat and blood glucose from the liver, and are a major component of human skin oils. (Wikipedia) De novo biosynthesis of triglycerides is also known as the phosphatidic acid pathway, and it is mainly associated with the liver and adipose tissue. All membrane-localized enzymes are coloured dark green in the image. First, dihydroxyacetone phosphate (or glycerone phosphate) from glycolysis is used by the cytosolic enzyme glycerol-3-phosphate dehydrogenase [NAD(+)] to synthesize sn-glycerol 3-phosphate. Second, the mitochondrial outer membrane enzyme glycerol-3-phosphate acyltransferase esterifies an acyl-group to the sn-1 position of sn-glycerol 3-phosphate to form 1-acyl-sn-glycerol 3-phosphate (lysophosphatidic acid or LPA). The next three steps are localized to the endoplasmic reticulum membrane. The enzyme 1-acyl-sn-glycerol-3-phosphate acyltransferase converts LPA into phosphatidic acid (1,2-diacyl-sn-glycerol 3-phosphate) by esterifying an acyl-group to the sn-2 position of the glycerol backbone. Next, magnesium-dependent phosphatidate phosphatase catalyzes the conversion of phosphatidic acid into diacylglycerol. Last, the enzyme diacylglycerol O-acyltransferase synthesizes triacylglycerol from diacylglycerol and a fatty acyl-CoA.

## Reactions and transport
1. NADH + Dihydroxyacetone phosphate + Hydrogen Ion => NAD + Glycerol 3-phosphate; catalyst: Glycerol-3-phosphate dehydrogenase [NAD(+)], cytoplasmic (GPD1)
2. Glycerol 3-phosphate + Stearidonoyl-CoA => Coenzyme A + LPA(18:4(6Z,9Z,12Z,15Z)/0:0); catalyst: Glycerol-3-phosphate acyltransferase 1, mitochondrial (GPAM)
3. LPA(18:4(6Z,9Z,12Z,15Z)/0:0) + Adrenoyl-CoA => Coenzyme A + PA(18:4(6Z,9Z,12Z,15Z)/22:4(7Z,10Z,13Z,16Z)); catalyst: 1-acyl-sn-glycerol-3-phosphate acyltransferase alpha (AGPAT1)
4. Water + PA(18:4(6Z,9Z,12Z,15Z)/22:4(7Z,10Z,13Z,16Z)) => DG(18:4(6Z,9Z,12Z,15Z)/22:4(7Z,10Z,13Z,16Z)/0:0) + Phosphate; catalyst: Phosphatidate phosphatase LPIN1 (LPIN1)
5. Clupanodonoyl-CoA + DG(18:4(6Z,9Z,12Z,15Z)/22:4(7Z,10Z,13Z,16Z)/0:0) => Coenzyme A + TG(18:4(6Z,9Z,12Z,15Z)/22:4(7Z,10Z,13Z,16Z)/22:5(7Z,10Z,13Z,16Z,19Z)); catalyst: Diacylglycerol O-acyltransferase 1 (DGAT1)

## Linked pathways
Glycolysis via Dihydroxyacetone phosphate

## Proteins
Glycerol-3-phosphate acyltransferase 1, mitochondrial (GPAM, Q9HCL2); Glycerol-3-phosphate dehydrogenase [NAD(+)], cytoplasmic (GPD1, P21695); 1-acyl-sn-glycerol-3-phosphate acyltransferase alpha (AGPAT1, Q99943); Diacylglycerol O-acyltransferase 1 (DGAT1, O75907); Phosphatidate phosphatase LPIN1 (LPIN1, Q14693)

## Metabolites
Adrenoyl-CoA; Clupanodonoyl-CoA; Coenzyme A; DG(18:4(6Z,9Z,12Z,15Z)/22:4(7Z,10Z,13Z,16Z)/0:0); Dihydroxyacetone phosphate; Glycerol 3-phosphate; Hydrogen Ion; LPA(18:4(6Z,9Z,12Z,15Z)/0:0); NAD; NADH; PA(18:4(6Z,9Z,12Z,15Z)/22:4(7Z,10Z,13Z,16Z)); Phosphate; Stearidonoyl-CoA; TG(18:4(6Z,9Z,12Z,15Z)/22:4(7Z,10Z,13Z,16Z)/22:5(7Z,10Z,13Z,16Z,19Z)); Water

## References
PMID 18238778, PMID 21873652, PMID 16214399, PMID 8944226, PMID 24549054, PMID 7772607, PMID 14702039, PMID 17974005

Pathway: De Novo Triacylglycerol Biosynthesis TG(18:4(6Z,9Z,12Z,15Z)/22:4(7Z,10Z,13Z,16Z)/22:5(7Z,10Z,13Z,16Z,19Z)) (SMP0025866, PW026741)